Bradyrhizobium japonicum USDA 110 (ModelSEED/ProjectNotebooks): Fatty acid elongation
Organism: Bradyrhizobium diazoefficiens USDA 110
18 reactions and 26 genes.
The model file names no subsystems; reactions are grouped by the subsystem or pathway that their identifiers have in BiGG, VMH, KEGG or MetaCyc, so a group may be only a fragment of its pathway.

1. (S)-3-Hydroxydodecanoyl-CoA hydro-lyase, EC 4.2.1.17, 4.2.1.74
   (S)-3-Hydroxydodecanoyl-CoA <=> (2E)-Dodecenoyl-CoA + H2O  (cytosol)
   Genes: peg_143 or peg_7955 or peg_7901 or peg_2230 or peg_4369 or peg_552 or peg_7821 or peg_7844 or peg_2830 or peg_6036 or peg_6043 or peg_6081 or peg_2943 or peg_2655 or peg_2952 or peg_2946 or peg_2428

2. (S)-3-Hydroxytetradecanoyl-CoA:NAD+ oxidoreductase, EC 1.1.1.211, 1.1.1.35
   (S)-3-Hydroxytetradecanoyl-CoA + NAD <=> H+ + NADH + 3-Oxotetradecanoyl-CoA  (cytosol)
   Genes: peg_7821

3. Lauroyl-CoA:acetyl-CoA C-acyltransferase, EC 2.3.1.16
   Acetyl-CoA + Lauroyl-CoA <=> CoA + 3-Oxotetradecanoyl-CoA  (cytosol)
   Genes: peg_7400 or peg_2427 or peg_1159 or peg_6176 or peg_7819 or peg_7806 or peg_226

4. (S)-Hydroxyhexanoyl-CoA hydro-lyase, EC 4.2.1.-, 4.2.1.17, 4.2.1.74
   (S)-Hydroxyhexanoyl-CoA <=> (2E)-Hexenoyl-CoA + H2O  (cytosol)
   Genes: peg_143 or peg_7955 or peg_7901 or peg_2230 or peg_4369 or peg_552 or peg_7821 or peg_7844 or peg_2830 or peg_6036 or peg_6043 or peg_6081 or peg_2943 or peg_2655 or peg_2952 or peg_2946 or peg_2428

5. (S)-3-Hydroxyhexadecanoyl-CoA hydro-lyase, EC 4.2.1.17, 4.2.1.74
   (S)-3-Hydroxyhexadecanoyl-CoA <=> H2O + (2E)-Hexadecenoyl-CoA  (cytosol)
   Genes: peg_143 or peg_7955 or peg_7901 or peg_2230 or peg_4369 or peg_552 or peg_7821 or peg_7844 or peg_2830 or peg_6036 or peg_6043 or peg_6081 or peg_2943 or peg_2655 or peg_2952 or peg_2946 or peg_2428

6. (S)-Hydroxydecanoyl-CoA:NAD+ oxidoreductase, EC 1.1.1.211, 1.1.1.35
   NAD + (S)-Hydroxydecanoyl-CoA <=> H+ + NADH + 3-Oxodecanoyl-CoA  (cytosol)
   Genes: peg_7821

7. Octanoyl-CoA:acetyl-CoA C-acyltransferase, EC 2.3.1.16
   Octanoyl-CoA + Acetyl-CoA <=> CoA + 3-Oxodecanoyl-CoA  (cytosol)
   Genes: peg_7400 or peg_2427 or peg_1159 or peg_6176 or peg_7819 or peg_7806 or peg_226

8. Decanoyl-CoA:acetyl-CoA C-acyltransferase, EC 2.3.1.16
   Decanoyl-CoA + Acetyl-CoA <=> 3-Oxododecanoyl-CoA + CoA  (cytosol)
   Genes: peg_7400 or peg_2427 or peg_1159 or peg_6176 or peg_7819 or peg_7806 or peg_226

9. (S)-3-Hydroxydodecanoyl-CoA:NAD+ oxidoreductase, EC 1.1.1.211, 1.1.1.35
   NAD + (S)-3-Hydroxydodecanoyl-CoA <=> H+ + 3-Oxododecanoyl-CoA + NADH  (cytosol)
   Genes: peg_7821

10. (S)-3-Hydroxytetradecanoyl-CoA hydro-lyase, EC 4.2.1.17, 4.2.1.74
   (S)-3-Hydroxytetradecanoyl-CoA <=> (2E)-Tetradecenoyl-CoA + H2O  (cytosol)
   Genes: peg_143 or peg_7955 or peg_7901 or peg_2230 or peg_4369 or peg_552 or peg_7821 or peg_7844 or peg_2830 or peg_6036 or peg_6043 or peg_6081 or peg_2943 or peg_2655 or peg_2952 or peg_2946 or peg_2428

11. Hexanoyl-CoA:acetyl-CoA C-acyltransferase, EC 2.3.1.16
   Acetyl-CoA + Hexanoyl-CoA <=> 3-Oxooctanoyl-CoA + CoA  (cytosol)
   Genes: peg_7400 or peg_2427 or peg_1159 or peg_6176 or peg_7819 or peg_7806 or peg_226

12. (S)-Hydroxyoctanoyl-CoA:NAD+ oxidoreductase, EC 1.1.1.211, 1.1.1.35
   NAD + (S)-Hydroxyoctanoyl-CoA <=> H+ + 3-Oxooctanoyl-CoA + NADH  (cytosol)
   Genes: peg_7821

13. (S)-Hydroxyoctanoyl-CoA hydro-lyase, EC 4.2.1.17, 4.2.1.74
   (S)-Hydroxyoctanoyl-CoA <=> (2E)-Octenoyl-CoA + H2O  (cytosol)
   Genes: peg_143 or peg_7955 or peg_7901 or peg_2230 or peg_4369 or peg_552 or peg_7821 or peg_7844 or peg_2830 or peg_6036 or peg_6043 or peg_6081 or peg_2943 or peg_2655 or peg_2952 or peg_2946 or peg_2428

14. (S)-Hydroxydecanoyl-CoA hydro-lyase, EC 4.2.1.17, 4.2.1.74
   (S)-Hydroxydecanoyl-CoA <=> (2E)-Decenoyl-CoA + H2O  (cytosol)
   Genes: peg_143 or peg_7955 or peg_7901 or peg_2230 or peg_4369 or peg_552 or peg_7821 or peg_7844 or peg_2830 or peg_6036 or peg_6043 or peg_6081 or peg_2943 or peg_2655 or peg_2952 or peg_2946 or peg_2428

15. (S)-Hydroxyhexanoyl-CoA:NAD+ oxidoreductase, EC 1.1.1.211, 1.1.1.35
   NAD + (S)-Hydroxyhexanoyl-CoA <=> H+ + NADH + 3-Oxohexanoyl-CoA  (cytosol)
   Genes: peg_7821

16. Acetyl-CoA:acetyl-CoA C-acetyltransferase, EC 2.3.1.16, 2.3.1.9
   Acetyl-CoA + Butyryl-CoA <=> CoA + 3-Oxohexanoyl-CoA  (cytosol)
   Genes: peg_7400 or peg_2427 or peg_1159 or peg_3949 or peg_6176 or peg_7819 or peg_7806 or peg_226 or peg_3724

17. (S)-3-Hydroxyhexadecanoyl-CoA:NAD+ oxidoreductase, EC 1.1.1.211, 1.1.1.35
   NAD + (S)-3-Hydroxyhexadecanoyl-CoA <=> H+ + 3-Oxopalmitoyl-CoA + NADH  (cytosol)
   Genes: peg_7821

18. myristoyl-CoA:acetylCoA C-myristoyltransferase, EC 2.3.1.155, 2.3.1.16
   Myristoyl-CoA + Acetyl-CoA <=> 3-Oxopalmitoyl-CoA + CoA  (cytosol)
   Genes: peg_7400 or peg_2427 or peg_1159 or peg_6176 or peg_7819 or peg_7806 or peg_226

Genes: peg_143, peg_7955, peg_7901, peg_2230, peg_4369, peg_552, peg_7821, peg_7844, peg_2830, peg_6036, peg_6043, peg_6081, peg_2943, peg_2655, peg_2952, peg_2946, peg_2428, peg_7400, peg_2427, peg_1159, peg_6176, peg_7819, peg_7806, peg_226, peg_3949, peg_3724